Alanine and Aspartate Metabolism in an organism or community that the file does not name
Subsystem of EhellemSwiss (maureencarey/paradigm), a genome-scale metabolic model of an organism or community that the file does not name. It holds 3 reactions and 2 genes.
The model file names no subsystems; reactions are grouped by the subsystem or pathway that their identifiers have in BiGG, VMH, KEGG or MetaCyc, so a group may be only a fragment of its pathway.

1. Asparagine synthase (glutamine-hydrolysing) (ASNS1), EC 6.3.5.4
   L-Aspartate + ATP + L-Glutamine + H2O → AMP + L-Asparagine + L-Glutamate + H+ + Diphosphate  (cytosol)
   Genes: KMI_040730-t26_1-p1 or KMI_090040-t26_1-p1

2. L-alanine transaminase (ALATA_L), EC 2.6.1.2
   2-Oxoglutarate + L-Alanine → L-Glutamate + Pyruvate  (cytosol)

3. Asparagine synthetase (ASNS2), EC 6.3.1.1, 6.3.5.4
   L-Aspartate + ATP + Ammonium → AMP + L-Asparagine + H+ + Diphosphate  (cytosol)